protocatechuate degradation II (ortho-cleavage pathway) in an organism or community that the file does not name
Subsystem of bin_019 (David-Lee86/min-com-choc), a genome-scale metabolic model of an organism or community that the file does not name. It holds 4 reactions and 6 genes.

- dioxygen + protocatechuate => 2 H+ + 3-carboxy-cis,cis-muconate in the cytosol. Protocatechuate:oxygen 3,4-oxidoreductase (decyclizing), no gene assigned.
- H+ + 3-carboxy-cis,cis-muconate => (2-carboxy-2,5-dihydro-5-oxofuran-2-yl)-acetate in the cytosol. 2-Carboxy-2,5-dihydro-5-oxofuran-2-acetate lyase (decyclizing), no gene assigned.
- H+ + (2-carboxy-2,5-dihydro-5-oxofuran-2-yl)-acetate => CO2 + (4,5-dihydro-5-oxofuran-2-yl)-acetate in the cytosol. 4-Carboxymuconolactone carboxy-lyase, encoded by (bin_019_contig15_456103_456516_-) or (bin_019_contig15_656938_657720_+) or (bin_019_contig15_662060_662764_-) or (bin_019_contig31_24962_25378_-) or (bin_019_contig15_588036_588692_+) or (bin_019_contig15_140533_140841_-).
- H2O + (4,5-dihydro-5-oxofuran-2-yl)-acetate => H+ + 3-oxoadipate in the cytosol. 4-Carboxymethylbut-3-en-4-olide enol-lactonohydrolase, no gene assigned.

Genes: bin_019_contig15_456103_456516_-, bin_019_contig15_656938_657720_+, bin_019_contig15_662060_662764_-, bin_019_contig31_24962_25378_-, bin_019_contig15_588036_588692_+, bin_019_contig15_140533_140841_-